# Streptomycin biosynthesis - Synechococcus sp. CC9605
KEGG pathway syd00521
Organism: Synechococcus sp. CC9605 (Prokaryotes > Bacteria > Cyanobacteriota > Synechococcus)
Derived from the reference map by orthology, which does not show that the pathway is active here.
Class: Metabolism > Biosynthesis of other secondary metabolites

Streptomycin is an aminocyclitol-aminoglycoside antibiotic produced by Streptomyces griseus. Streptomycin consists of aminocyclitol (streptidine), 6-deoxyhexose (streptose), and N-methyl-L-glucosamine moieties, which are formed by independent biosynthetic pathways. All of the moieties are derived from D-glucose. The streptidine moiety is synthesized via myo-inositol, which is then oxidized at C-1 and transaminated to give scyllo-inosamine. After phosphorylation, the compound is transamidinated by arginine. The same procedure is repeated at the C-3 position. The streptose moiety is made from D-glucose via a dTDP-glucose pathway. The exact biosynthetic route for the N-methyl-L-glucosamine moiety is unknown, though the biosynthetic gene cluster have been proposed.

dTDP-L-Rha biosynthesis, Glc-1P => dTDP-L-Rha (module M00793, complete in this genome):
1) D-Glucose 1-phosphate => dTDP-glucose. dTTP + D-Glucose 1-phosphate <=> Diphosphate + dTDP-glucose (R02328, EC 2.7.7.24). Catalysed by glucose-1-phosphate thymidylyltransferase: Syncc9605_2032.
2) dTDP-glucose => dTDP-4-oxo-6-deoxy-D-glucose. dTDP-glucose <=> dTDP-4-oxo-6-deoxy-D-glucose + H2O (R06513, EC 4.2.1.46). Catalysed by dTDP-glucose 4,6-dehydratase: Syncc9605_2035.
3) dTDP-4-oxo-6-deoxy-D-glucose <=> dTDP-4-dehydro-beta-L-rhamnose (R06514, EC 5.1.3.13). Catalysed by dTDP-4-dehydrorhamnose 3,5-epimerase: Syncc9605_2033.
4) dTDP-4-dehydro-beta-L-rhamnose => dTDP-L-rhamnose. dTDP-L-rhamnose + NADP+ <=> dTDP-4-dehydro-beta-L-rhamnose + NADPH + H+ (R02777, EC 1.1.1.133). Catalysed by dTDP-4-dehydrorhamnose reductase: Syncc9605_2034.

Further reactions:
- D-Glucose 1-phosphate <=> D-Glucose 6-phosphate (R08639, EC 5.4.2.2). Catalysed by phosphoglucomutase: Syncc9605_2297.
- 1D-myo-Inositol 3-phosphate => myo-Inositol. 1D-myo-Inositol 3-phosphate + H2O <=> myo-Inositol + Orthophosphate (R01187, EC 3.1.3.25). Catalysed by myo-inositol-1(or 4)-monophosphatase: Syncc9605_2329, Syncc9605_1401.
- D-Glucose => D-Glucose 6-phosphate. ATP + D-Glucose <=> ADP + D-Glucose 6-phosphate (R00299, EC 2.7.1.2). Catalysed by glucokinase: Syncc9605_1032; glucokinase: Syncc9605_1025.

Modules complete in this genome:
- dTDP-L-Rha biosynthesis, Glc-1P => dTDP-L-Rha (M00793)
